Porphyrin and chlorophyll metabolism in Odoribacter splanchnicus
Subsystem of 28118.6 (emmamglass/PATHGENN), a genome-scale metabolic model of Odoribacter splanchnicus. It holds 31 reactions and 40 genes.
The model file names no subsystems; reactions are grouped by the subsystem or pathway that their identifiers have in BiGG, VMH, KEGG or MetaCyc, so a group may be only a fragment of its pathway.
The model names genes by KEGG entries, such as osp:Odosp_2049. These are probably homologs, not this organism's own genes.

1. ATP:cobinamide Cobeta-adenosyltransferase, EC 2.5.1.17
   ATP + Cobinamide <-> Triphosphate + Adenosyl cobinamide  (cytosol)
   Genes: osp:Odosp_2049 or osp:Odosp_2452 or osp:Odosp_1955

2. ATP:cob(I)yrinic acid-a,c-diamide Cobeta-adenosyltransferase, EC 2.5.1.17
   Cob(I)yrinate diamide + ATP <-> Adenosyl cobyrinate diamide + Triphosphate  (cytosol)
   Genes: osp:Odosp_2049 or osp:Odosp_2452 or osp:Odosp_1955

3. Atp:Cob(I)Alamin Co-Beta-Adenosyltransferase, EC 2.5.1.17
   Cbl + ATP <-> Calomide + Triphosphate  (cytosol)
   Genes: osp:Odosp_2049 or osp:Odosp_2452 or osp:Odosp_1955

4. Cobs, EC 2.7.8.26
   alpha-Ribazole + Adenosylcobinamide-GDP <-> H+ + GMP + Calomide  (cytosol)
   Genes: osp:Odosp_2469

5. adenosylcobyric acid synthase (glutamine-hydrolysing), EC 6.3.5.10
   4 H2O + 4 ATP + 4 L-Glutamine + Adenosyl cobyrinate diamide <-> Adenosylcobyric acid + 4 ADP + 4 Phosphate + 4 L-Glutamate + 4 H+  (cytosol)
   Genes: osp:Odosp_2451

6. Cobyrinate:L-Glutamine Amido-Ligase (Adp-Forming), EC 6.3.5.11
   Cobyrinate + 2 H2O + 2 ATP + 2 L-Glutamine <-> Cob(II)yrinate diamide + 2 ADP + 2 Phosphate + 2 L-Glutamate + 2 H+  (cytosol)
   Genes: osp:Odosp_2448

7. rxn06887, EC 6.3.5.9
   Hydrogenobyrinate + 2 H2O + 2 ATP + 2 L-Glutamine <-> Hydrogenobyrinate diamide + 2 ADP + 2 Phosphate + 2 L-Glutamate + 2 H+  (cytosol)
   Genes: osp:Odosp_2448

8. Hydrogenobyrinic-Acid-A,C-Diamide:Cobalt Cobalt-Ligase (Adp-Forming), EC 6.6.1.2
   H2O + ATP + Co2+ + Hydrogenobyrinate diamide <-> ADP + Phosphate + 5 H+ + Cob(II)yrinate diamide  (cytosol)
   Genes: osp:Odosp_1423 or osp:Odosp_2439 or osp:Odosp_2473

9. Adenosylcobinamide-Phosphate Synthase, EC 6.3.1.10
   ATP + (R)-1-Aminopropan-2-yl phosphate + Adenosylcobyric acid <-> ADP + Phosphate + H+ + Adenosyl cobinamide phosphate  (cytosol)
   Genes: osp:Odosp_2449

10. rxn04413, EC 2.7.1.156
   GTP + Adenosyl cobinamide <-> Adenosyl cobinamide phosphate + GDP + H+  (cytosol)
   Genes: osp:Odosp_2467

11. Adenosyl cobinamide phosphate guanyltransferase, EC 2.7.7.62
   GTP + Adenosyl cobinamide phosphate <-> Adenosylcobinamide-GDP + PPi  (cytosol)
   Genes: osp:Odosp_2467

12. Adenosyl cobinamide kinase, EC 2.7.1.156
   Adenosyl cobinamide + ATP <-> Adenosyl cobinamide phosphate + ADP + H+  (cytosol)
   Genes: osp:Odosp_2467

13. adenosylcobyric acid:(R)-1-aminopropan-2-ol ligase (ADP-forming), EC 6.3.1.10
   1-Aminopropan-2-ol + ATP + Adenosylcobyric acid <-> ADP + Phosphate + H+ + Adenosyl cobinamide  (cytosol)
   Genes: osp:Odosp_2449

14. S-Adenosyl-L-methionine:precorrin-3B C17-methyltransferase, EC 2.1.1.131
   Precorrin 3B + S-Adenosyl-L-methionine <-> Precorrin 4 + S-Adenosyl-homocysteine + 2 H+  (cytosol)
   Genes: tfr:BR63_04725 or fnc:HMPREF0946_00417

15. precorrin-3B C17-methyltransferase, EC 2.1.1.131
   Cobalt-precorrin 3 + S-Adenosyl-L-methionine <-> Cobalt-precorrin 4 + S-Adenosyl-homocysteine + H+  (cytosol)
   Genes: tfr:BR63_04725 or fnc:HMPREF0946_00417

16. S-Adenosyl-L-Methionine:Cobalt-Precorrin-5B (C1)-Methyltransferase, EC 2.1.1.195
   Cobalt-precorrin 5B + S-Adenosyl-L-methionine <-> Cobalt-precorrin 6 + S-Adenosyl-homocysteine + H+  (cytosol)
   Genes: fpa:FPR_29210 or pth:PTH_0951 or osp:Odosp_2418 or fpra:CG447_11805

17. S-Adenosyl-L-methionine:precorrin-4 C20-methyltransferase, EC 2.1.1.130
   Precorrin 2 + S-Adenosyl-L-methionine <-> Precorrin 3A + S-Adenosyl-homocysteine + H+  (cytosol)
   Genes: osp:Odosp_2404

18. S-adenosyl-L-methionine:cobalt-factor-II C20-methyltransferase, EC 2.1.1.151
   S-Adenosyl-L-methionine + Cobalt-precorrin 2 <-> Cobalt-factor III + S-Adenosyl-homocysteine + H+  (cytosol)
   Genes: osp:Odosp_2404

19. S-Adenosyl-L-Methionine:1-Precorrin-6Y C5,15-Methyltransferase (C-12-Decarboxylating), EC 2.1.1.132
   Precorrin 6B + 2 S-Adenosyl-L-methionine <-> Precorrin 8 + CO2 + 2 S-Adenosyl-homocysteine + 2 H+  (cytosol)
   Genes: osp:Odosp_2423

20. S-adenosyl-L-methionine:precorrin-4 C11 methyltransferase, EC 2.1.1.133
   S-Adenosyl-L-methionine + Precorrin 4 <-> Precorrin 5 + S-Adenosyl-homocysteine + H+  (cytosol)
   Genes: mana:MAMMFC1_04004

21. Precorrin-4 C11-Methyltransferase, EC 2.1.1.133
   S-Adenosyl-L-methionine + Cobalt-precorrin 4 <-> Cobalt-precorrin 5 + S-Adenosyl-homocysteine  (cytosol)
   Genes: mana:MAMMFC1_04004

22. Magnesium-protoporphyrin IX chelatase, EC 6.6.1.1
   Mg + Protoporphyrin + H2O + ATP <-> Mg-protoporphyrin IX + ADP + Phosphate + 3 H+  (cytosol)
   Genes: paut:Pdca_14000 or mka:MK0192

23. Ferroxidase, Iron Ii:Oxygen Oxidoreductase, EC 1.16.3.1
   4 Fe2+ + O2 + 4 H+ <-> 4 fe3 + 2 H2O  (cytosol)
   Genes: pbor:BSF38_03864 or ald:GFH31_03070 or psa:PST_1090 or osp:Odosp_1187

24. Coproporphyrinogen Iii Oxidase, EC 1.3.3.3
   CoproporphyrinogenIII + O2 + 2 H+ -> ProtoporphyrinogenIX + 2 H2O + 2 CO2  (cytosol)
   Genes: marf:CJ739_1416

25. Coproporphyrinogen-Iii:S-Adenosyl-L-Methionine Oxidoreductase(Decarboxylating), EC 1.3.98.3, 1.3.99.22
   2 S-Adenosyl-L-methionine + CoproporphyrinogenIII <-> 2 5'-Deoxyadenosine + 2 CO2 + 2 L-Methionine + ProtoporphyrinogenIX  (cytosol)
   Genes: csr:Cspa_c34350 or osp:Odosp_2690

26. CobT, EC 2.4.2.21
   Dimethylbenzimidazole + Nicotinate ribonucleotide <-> Niacin + alpha-Ribazole 5'-phosphate + H+  (cytosol)
   Genes: osp:Odosp_2468 or bpl:BURPS1106A_1037 or haxi:HAALTHF_42550n or bpsa:BBU_1201

27. alpha-ribazole 5-phosphate phosphatase, EC 3.1.3.73
   H2O + alpha-Ribazole 5'-phosphate -> alpha-Ribazole + Phosphate  (cytosol)
   Genes: osp:Odosp_2470

28. Anaerobic Cobalt Chelatase, EC 4.99.1.3
   Co2+ + Sirohydrochlorin <-> Cobalt-precorrin 2 + 2 H+  (cytosol)
   Genes: kal:KALB_1452 or osp:Odosp_2428

29. Hydroxymethylbilane hydro-lyase(cyclizing), EC 4.2.1.75
   Hydroxymethylbilane <-> UroporphyrinogenIII + H2O  (cytosol)
   Genes: ial:IALB_0540 or osp:Odosp_2726

30. (S)-4-Amino-5-oxopentanoate 4,5-aminomutase, EC 5.4.3.8
   L-Glutamate1-semialdehyde <-> 5-Aminolevulinate  (cytosol)
   Genes: ncn:BZZ01_15460

31. L-threonine-O-3-phosphate carboxy-lyase, EC 4.1.1.81
   L-Threonine phosphate + H+ -> (R)-1-Aminopropan-2-yl phosphate + CO2  (cytosol)
   Genes: osp:Odosp_2450

Genes: osp:Odosp_2049, osp:Odosp_2452, osp:Odosp_1955, tfr:BR63_04725, fnc:HMPREF0946_00417, paut:Pdca_14000, mka:MK0192, pbor:BSF38_03864, ald:GFH31_03070, psa:PST_1090, osp:Odosp_1187, marf:CJ739_1416, osp:Odosp_2467, osp:Odosp_2468, bpl:BURPS1106A_1037, haxi:HAALTHF_42550n, bpsa:BBU_1201, csr:Cspa_c34350, osp:Odosp_2690, osp:Odosp_2448, kal:KALB_1452, osp:Odosp_2428, ial:IALB_0540, osp:Odosp_2726, fpa:FPR_29210, pth:PTH_0951, osp:Odosp_2418, fpra:CG447_11805, osp:Odosp_1423, osp:Odosp_2439, osp:Odosp_2473, osp:Odosp_2470, osp:Odosp_2469, osp:Odosp_2404, ncn:BZZ01_15460, osp:Odosp_2423, osp:Odosp_2450, osp:Odosp_2451, osp:Odosp_2449, mana:MAMMFC1_04004